bin21_SPAdes_re-assembly_contigs.fa_assembly.RAST.mdl (vicru93/Community-scale-metabolic-modelling-in-AD): Exchange and demand reactions
Organism: an organism or community that the file does not name
102 reactions.

Boundary reactions, extracellular space, both ways: N-Acetyl-D-glucosamine; Phosphate; Nitrite; Pyruvate; 2-Oxoglutarate; Mn2+; Riboflavin; Glycerol; Dulcose; L-Isoleucine; Fumarate; ala-L-Thr-L; Ala-Ala; NH3; Amylotriose; Fe-enterochlin; D-Ribose; Cl-; Zn2+; D-Lactate; Vitamin B12; Ca2+; CO2; H2S2O3; GLUM; Succinate; Uracil; met-L-ala-L; L-alanylglycine; PPi; Chorismate; L-Methionine S-oxide; L-Tyrosine; gly-asn-L; L-Tryptophan; L-Methionine; Mg; Co2+; Methanol; H2S; ala-L-asp-L; GSH; Tetrathionate; D-Mannose; Maltose; Cu2+; Gly-Leu; Formate; fe3; Gly-Tyr; H+; Ursin; ala-L-glu-L; Vitamin B12r; Fe2+; gly-glu-L; Cys-Gly; Ala-His; D-Mannitol; Thyminose; Ala-Gln; Cbl; Ni2+; Heme; K+; Enterobactin; 5-Methylthio-D-ribose; 4-Hydroxybenzoate; CoA; Pb; GMP; TRHL; gly-asp-L; AMP; Calomide; Ala-Leu; L-methionine R-oxide; Gly-Phe; Sucrose; L-Valine; Acetate; Cd2+; Gly-Gln; L-Leucine; D-Glucose; gly-pro-L; Salicin; Acetaldehyde; tungstate; D-Methionine; Thiamin; O2; ABEE; H2O; Hg2+; Sulfite; Maltohexaose; Gly-Met; D-Fructose; Gly-Cys.

Boundary reactions, cytosol, leaves the system: glycogen(n-1); Biomass.